One subsystem of GCA_003086375-draft (mjrimon/Sulfolobus-panGEM), a genome-scale metabolic model of an organism or community that the file does not name: 17 reactions and 4 genes.

reaction | equation | compartment | EC | gene rule | PMID
Adenosine 5'-monophosphate phosphohydrolase | H2O + AMP => Phosphate + Adenosine | cytosol | 3.1.3.5 | - | -
Cytidine-5'-monophosphate phosphohydrolase | H2O + CMP => Phosphate + Cytidine | cytosol | 3.1.3.5 | - | -
Uridine 5'-monophosphate phosphohydrolase | H2O + UMP => Phosphate + Uridine | cytosol | 3.1.3.5 | - | -
Inosine 5'-monophosphate phosphohydrolase | H2O + IMP => Phosphate + Inosine | cytosol | 3.1.3.5 | - | -
Guanosine 5'-monophosphate phosphohydrolase | H2O + GMP => Phosphate + Guanosine | cytosol | 3.1.3.5 | - | -
Thymidylate 5'-phosphohydrolase | H2O + dTMP => Phosphate + Thymidine | cytosol | 3.1.3.5 | - | -
2'-Deoxycytidine 5'-monophosphate phosphohydrolase | H2O + dCMP => Phosphate + Deoxycytidine | cytosol | 3.1.3.5 | - | -
hypoxanthine:NAD+ oxidoreductase | H2O + NAD + HYXN <=> H+ + NADH + XAN | cytosol | 1.17.1.4, 1.1.1.204 | PVU69827.1 and PVU70009.1 and PVU70215.1 and PVU70994.1 | -
xanthine:NAD+ oxidoreductase | H2O + NAD + XAN <=> H+ + NADH + Urate | cytosol | 1.17.1.4, 1.1.1.204 | PVU69827.1 and PVU70215.1 and PVU70994.1 | -
2'-Deoxyguanosine 5'-monophosphate phosphohydrolase | H2O + dGMP => Phosphate + Deoxyguanosine | cytosol | 3.1.3.5 | - | -
2'-Deoxyadenosine 5'-monophosphate phosphohydrolase | H2O + dAMP => Phosphate + Deoxyadenosine | cytosol | 3.1.3.5 | - | -
2'-Deoxyuridine 5'-monophosphate phosphohydrolase | H2O + dUMP => Phosphate + Deoxyuridine | cytosol | 3.1.3.5 | - | -
Nicotinamide ribonucleotide phosphohydrolase | H2O + Nicotinamide ribonucleotide => Phosphate + N-Ribosylnicotinamide | cytosol | 3.1.3.5 | - | -
Xanthosine 5'-phosphate phosphohydrolase | H2O + XMP => Phosphate + Xanthosine | cytosol | 3.1.3.5 | - | -
Nicotinate D-ribonucleotide phosphohydrolase | H2O + Nicotinate ribonucleotide => Phosphate + Nicotinate D-ribonucleoside | cytosol | 3.1.3.5 | - | -
5'-ribonucleotide phosphohydrolase | H2O + 5'-Ribonucleotide => H+ + Phosphate + Ribonucleoside | cytosol | 3.1.3.5 | - | -
5'-nucleotidase (dIMP) | H2O + dIMP => Phosphate + Deoxyinosine | cytosol | 3.1.3.5 | - | -

Subsystem: guanosine nucleotides degradation I